One subsystem of m9-EX_glyc_e5.0-deletion_Ar2Context_Model (extrevaro/e-merlin), a genome-scale metabolic model of Escherichia coli str. K-12 substr. MG1655: 128 reactions and 127 genes.
The model file names no subsystems; reactions are grouped by the subsystem or pathway that their identifiers have in BiGG, VMH, KEGG or MetaCyc, so a group may be only a fragment of its pathway.

1. Arabinose-5-phosphate isomerase, EC 5.3.1.13
   D-Ribulose 5-phosphate <=> D-Arabinose 5-phosphate  (cytosol)
   Genes: gutQ [b2708] or kdsD [b3197]

2. Alpha-amylase (periplasm)
   1,4-alpha-D-glucan => Maltohexaose  (periplasm)
   Genes: malS [b3571]

3. Arbutin 6-phosphate glucohydrolase, EC 3.2.1.86
   Arbutin 6-phosphate + H2O => D-Glucose 6-phosphate + Hydroquinone  (cytosol)
   Genes: bglA [b2901]

4. Fructoselysine phosphate deglycase
   Fructoselysine Phosphate + H2O <=> D-Glucose 6-phosphate + L-Lysine  (cytosol)
   Genes: frlB [b3371]

5. Phosphoglucomutase, EC 5.4.2.2, 5.4.2.5, 5.4.2.8
   D-Glucose 1-phosphate <=> D-Glucose 6-phosphate  (cytosol)
   Genes: pgm [b0688] or yqaB [b2690]

6. N-acetylmuramate 6-phosphate hydrolase, EC 4.2.1.126
   N-acetylmuramate 6-phosphate + H2O => N-Acetyl-D-glucosamine 6-phosphate + D-Lactate  (cytosol)
   Genes: murQ [b2428]

7. N-acetylglucosamine-6-phosphate deacetylase, EC 3.5.1.25
   N-Acetyl-D-glucosamine 6-phosphate + H2O => Acetate + D-Glucosamine 6-phosphate  (cytosol)
   Genes: nagA [b0677]

8. Glucosamine-6-phosphate deaminase, EC 3.5.99.6
   D-Glucosamine 6-phosphate + H2O => D-Fructose 6-phosphate + Ammonium  (cytosol)
   Genes: nagB [b0678]

9. Allulose 6-phosphate epimerase, EC 5.1.3, 5.1.3.-
   Allulose 6-phosphate <=> D-Fructose 6-phosphate  (cytosol)
   Genes: alsE [b4085]

10. Mannitol-1-phosphate 5-dehydrogenase, EC 1.1.1.17
   D-Mannitol 1-phosphate + NAD+ <=> D-Fructose 6-phosphate + H+ + NADH  (cytosol)
   Genes: mtlD [b3600]

11. Mannose-6-phosphate isomerase, EC 5.3.1.8
   D-Mannose 6-phosphate <=> D-Fructose 6-phosphate  (cytosol)
   Genes: manA [b1613]

12. N-acetylmannosamine 6-phosphate epimerase, EC 5.1.3.9
   N-Acetyl-D-mannosamine 6-phosphate <=> N-Acetyl-D-glucosamine 6-phosphate  (cytosol)
   Genes: nanE [b3223]

13. N-Acetylneuraminate lyase, EC 4.1.3.3
   N-Acetylneuraminate => N-Acetyl-D-mannosamine + Pyruvate  (cytosol)
   Genes: nanA [b3225]

14. N-acetyl-D-mannosamine kinase, EC 2.7.1.60
   N-Acetyl-D-mannosamine + ATP C10H12N5O13P3 => N-Acetyl-D-mannosamine 6-phosphate + ADP C10H12N5O10P2 + H+  (cytosol)
   Genes: nanK [b3222]

15. 2-dehydro-3-deoxy-6-phosphogalactonate aldolase, EC 4.1.2.21, 4.1.2.55
   2-Dehydro-3-deoxy-D-galactonate 6-phosphate <=> Glyceraldehyde 3-phosphate + Pyruvate  (cytosol)
   Genes: dgoA [b4477]

16. Tagatose-bisphosphate aldolase, EC 4.1.2.40
   D-Tagatose 1,6-biphosphate <=> Dihydroxyacetone phosphate + Glyceraldehyde 3-phosphate  (cytosol)
   Genes: (gatZ [b2095] and gatY [b2096]) or (kbaZ [b3132] and kbaY [b3137])

17. L-fuculose 1-phosphate aldolase, EC 4.1.2.17
   L-Fuculose 1-phosphate <=> Dihydroxyacetone phosphate + L-Lactaldehyde  (cytosol)
   Genes: ygbL [b2738] or fucA [b2800]

18. Glycerol-3-phosphate dehydrogenase (NADP), EC 1.1.1.94
   Glycerol 3-phosphate + NADP+ <=> Dihydroxyacetone phosphate + H+ + NADPH  (cytosol)
   Genes: gpsA [b3608]

19. Rhamnulose-1-phosphate aldolase, EC 4.1.2.19
   L-Rhamnulose 1-phosphate <=> Dihydroxyacetone phosphate + L-Lactaldehyde  (cytosol)
   Genes: rhaD [b3902]

20. Lacaldehyde reductase (S-propane-1,2-diol forming), EC 1.1.1.77
   H+ + L-Lactaldehyde + NADH <=> (S)-Propane-1,2-diol + NAD+  (cytosol)
   Genes: fucO [b2799]

21. Methylisocitrate lyase, EC 4.1.3.30
   Methylisocitrate <=> Pyruvate + Succinate  (cytosol)
   Genes: prpB [b0331]

22. Propanoyl-CoA: succinate CoA-transferase, EC 2.8.3.1
   Propanoyl-CoA + Succinate => Propionate (n-C3:0) + Succinyl-CoA  (cytosol)
   Genes: scpC [b2920]

23. Acetate-CoA ligase (ADP-forming), EC 6.2.1.13
   ATP C10H12N5O13P3 + CoA + Propionate (n-C3:0) => ADP C10H12N5O10P2 + Phosphate + Propanoyl-CoA  (cytosol)
   Genes: acs [b4069]

24. 2-methylcitrate synthase, EC 2.3.3.5
   H2O + Oxaloacetate + Propanoyl-CoA => 2-Methylcitrate + CoA + H+  (cytosol)
   Genes: prpC [b0333]

25. 2-methylcitrate dehydratase, EC 4.2.1.79
   2-Methylcitrate => Cis-2-Methylaconitate + H2O  (cytosol)
   Genes: prpD [b0334]

26. Phosphate acetyltransferase, EC 2.3.1.222, 2.3.1.8
   Phosphate + Propanoyl-CoA => CoA + Propanoyl phosphate  (cytosol)
   Genes: pta [b2297]

27. Propionate kinase, EC 2.7.2.15
   ADP C10H12N5O10P2 + Propanoyl phosphate <=> ATP C10H12N5O13P3 + Propionate (n-C3:0)  (cytosol)
   Genes: tdcD [b3115]

28. Methylmalonyl-CoA mutase
   Succinyl-CoA => (S)-Methylmalonyl-CoA  (cytosol)
   Genes: scpA [b2917]

29. Methylmalonyl-CoA decarboxylase, EC 4.1.1.41, 4.1.1.9
   H+ + (S)-Methylmalonyl-CoA => CO2 + Propanoyl-CoA  (cytosol)
   Genes: scpB [b2919]

30. 5-dehydro-D-gluconate reductase, EC 1.1.1, 1.1.1.69
   5-Dehydro-D-gluconate + H+ + NADPH <=> D-Gluconate + NADP+  (cytosol)
   Genes: idnO [b4266]

31. Gluconokinase, EC 2.7.1.12
   ATP C10H12N5O13P3 + D-Gluconate => 6-Phospho-D-gluconate + ADP C10H12N5O10P2 + H+  (cytosol)
   Genes: gntK [b3437] or idnK [b4268]

32. Adenosine hydrolase, EC 3.2.2.1, 3.2.2.7, 3.2.2.8
   Adenosine + H2O => Adenine + D-Ribose  (cytosol)
   Genes: rihC [b0030]

33. Ribokinase, EC 2.7.1.15
   ATP C10H12N5O13P3 + D-Ribose => ADP C10H12N5O10P2 + H+ + Alpha-D-Ribose 5-phosphate  (cytosol)
   Genes: rbsK [b3752]

34. Phosphopentomutase, EC 5.4.2, 5.4.2.2, 5.4.2.7
   Alpha-D-Ribose 1-phosphate <=> Alpha-D-Ribose 5-phosphate  (cytosol)
   Genes: yhfW [b3380] or deoB [b4383]

35. Aldehyde dehydrogenase (propanal, NADP)
   H2O + NADP+ + Propanal => 2 H+ + NADPH + Propionate (n-C3:0)  (cytosol)
   Genes: aldB [b3588]

36. Allose kinase, EC 2.7.1.55
   D-Allose + ATP C10H12N5O13P3 => ADP C10H12N5O10P2 + D-Allose 6-phosphate + H+  (cytosol)
   Genes: alsK [b4084]

37. Allose 6-phosphate isomerase, EC 5.3.1.6
   D-Allose 6-phosphate <=> Allulose 6-phosphate  (cytosol)
   Genes: rpiB [b4090]

38. Allantoate amidohydrolase, EC 3.5.3.9
   Allantoate + 2 H2O + 2 H+ => CO2 + 2 Ammonium + (-)-Ureidoglycolate  (cytosol)
   Genes: allC [b0516]

39. Ureidoglycolate dehydrogenase, EC 1.1.1.154, 1.1.1.350
   NAD+ + (-)-Ureidoglycolate => H+ + NADH + Oxalureate  (cytosol)
   Genes: allD [b0517]

40. Altronate hydrolase, EC 4.2.1.7
   D-Altronate => 2-Dehydro-3-deoxy-D-gluconate + H2O  (cytosol)
   Genes: uxaA [b3091]

41. 2-dehydro-3-deoxygluconokinase, EC 2.7.1.178, 2.7.1.45
   2-Dehydro-3-deoxy-D-gluconate + ATP C10H12N5O13P3 => 2-Dehydro-3-deoxy-D-gluconate 6-phosphate + ADP C10H12N5O10P2 + H+  (cytosol)
   Genes: kdgK [b3526]

42. Amylomaltase (maltotriose), EC 2.4.1.25
   Maltose C12H22O11 + Maltotriose C18H32O16 => D-Glucose + Maltotetraose  (cytosol)
   Genes: malQ [b3416]

43. Xylose isomerase, EC 5.3.1.5
   D-Glucose <=> D-Fructose  (cytosol)
   Genes: xylA [b3565]

44. Hexokinase (D-fructose:ATP), EC 2.7.1.1, 2.7.1.4
   ATP C10H12N5O13P3 + D-Fructose => ADP C10H12N5O10P2 + D-Fructose 6-phosphate + H+  (cytosol)
   Genes: mak [b0394]

45. Amylomaltase (maltotetraose), EC 2.4.1.25
   Maltose C12H22O11 + Maltotetraose => D-Glucose + Maltopentaose  (cytosol)
   Genes: malQ [b3416]

46. Amylomaltase (maltopentaose), EC 2.4.1.25
   Maltose C12H22O11 + Maltopentaose => D-Glucose + Maltohexaose  (cytosol)
   Genes: malQ [b3416]

47. Amylomaltase (maltohexaose), EC 2.4.1.25
   Maltose C12H22O11 + Maltohexaose => D-Glucose + Maltoheptaose  (cytosol)
   Genes: malQ [b3416]

48. Maltodextrin phosphorylase (maltoheptaose), EC 2.4.1.1
   Maltoheptaose + Phosphate <=> D-Glucose 1-phosphate + Maltohexaose  (cytosol)
   Genes: malP [b3417]

49. Maltodextrin phosphorylase (maltopentaose), EC 2.4.1.1
   Maltopentaose + Phosphate <=> D-Glucose 1-phosphate + Maltotetraose  (cytosol)
   Genes: malP [b3417]

50. Maltodextrin phosphorylase (maltohexaose), EC 2.4.1.1
   Maltohexaose + Phosphate <=> D-Glucose 1-phosphate + Maltopentaose  (cytosol)
   Genes: malP [b3417]

51. L-arabinose isomerase, EC 5.3.1.4, 5.3.1.5
   L-Arabinose <=> L-Ribulose  (cytosol)
   Genes: araA [b0062]

52. L-ribulokinase (L-ribulose), EC 2.7.1.16
   ATP C10H12N5O13P3 + L-Ribulose => ADP C10H12N5O10P2 + H+ + L-Ribulose 5-phosphate  (cytosol)
   Genes: araB [b0063]

53. L-ribulose-phosphate 4-epimerase, EC 5.1.3.4
   L-Ribulose 5-phosphate <=> D-Xylulose 5-phosphate  (cytosol)
   Genes: araD [b0061] or sgbE [b3583] or ulaF [b4198]

54. Cytidine hydrolase, EC 3.2.2.3, 3.2.2.8
   Cytidine + H2O => Cytosine + D-Ribose  (cytosol)
   Genes: rihC [b0030] or rihA [b0651] or rihB [b2162]

55. 2,3-diaminopropionate amonnia lyase, EC 4.3.1.15
   2,3-diaminopropionate + H2O => 2 Ammonium + Pyruvate  (cytosol)
   Genes: ygeX [b2871]

56. 2,3-dehydroadipyl-CoA hydratase, EC 4.2.1.17
   2,3-dehydroadipyl-CoA + H2O <=> (3S)-3-Hydroxyadipyl-CoA  (cytosol)
   Genes: paaF [b1393]

57. Diacetylchitobiose-6-phosphate hydrolase
   Diacetylchitobiose-6-phosphate + H2O => N-Acetyl-D-glucosamine 6-phosphate + N-Acetyl-D-glucosamine  (cytosol)
   Genes: chbF [b1734]

58. 2,3-dihydroxycinnamate dehydrogenase, EC 1.3.1.87
   Cis-3-(3-carboxyethenyl)-3,5-cyclohexadiene-1,2-diol + NAD+ => 2,3-dihydroxicinnamic acid + H+ + NADH  (cytosol)
   Genes: hcaB [b2541]

59. 2,3 dioxo-L-gulonate reductase, EC 1.1.1.130
   2,3-Dioxo-L-gulonate + H+ + NADH => 3-Dehydro-L-gulonate + NAD+  (cytosol)
   Genes: yiaK [b3575]

60. 3-keto-L-gulonate kinase, EC 2.7.1.53
   3-Dehydro-L-gulonate + ATP C10H12N5O13P3 => 3-keto-L-gulonate-6-phosphate + ADP C10H12N5O10P2 + H+  (cytosol)
   Genes: lyxK [b3580]

61. 3-keto-L-gulonate 6-phosphate decarboxylase, EC 4.1.1.85
   3-keto-L-gulonate-6-phosphate + H+ => CO2 + L-Xylulose 5-phosphate  (cytosol)
   Genes: sgbH [b3581] or ulaD [b4196]

62. L-xylulose 5-phosphate 3-epimerase, EC 5.-.-.-, 5.1.3.22
   L-Xylulose 5-phosphate => L-Ribulose 5-phosphate  (cytosol)
   Genes: ulaE [b4197]

63. 2,3-dihydroxyphenylpropionate dehydrogenase, EC 1.3.1.87
   Cis-3-(3-carboxyethyl)-3,5-cyclohexadiene-1,2-diol + NAD+ => 3-(2,3-Dihydroxyphenyl)propanoate + H+ + NADH  (cytosol)
   Genes: hcaB [b2541]

64. Dihydropteridine reductase, EC 1.5.1.34
   6,7-Dihydropteridine + 3 H+ + NADPH => NADP+ + 5,6,7,8-tetrahydropteridine  (cytosol)
   Genes: nfsB [b0578] Closed in the default model.

65. Dihydropteridine reductase (NADH), EC 1.5.1.34
   6,7-Dihydropteridine + 3 H+ + NADH => NAD+ + 5,6,7,8-tetrahydropteridine  (cytosol)
   Genes: nfsB [b0578] Closed in the default model.

66. D(-)-tartrate dehydratase, EC 4.2.1.81
   D-tartrate => H2O + Oxaloacetate  (cytosol)
   Genes: fumB [b4122]

67. 2,5-diketo-D-gluconate reductase
   2,5-diketo-D-gluconate + H+ + NADPH => 2-Dehydro-L-gulonate + NADP+  (cytosol)
   Genes: dkgB [b0207] or dkgA [b3012]

68. L-ascorbate 6-phosphate lactonase, EC 3.1.1, 3.1.1.-
   L-ascorbate-6-phosphate + H2O => 3-keto-L-gulonate-6-phosphate + H+  (cytosol)
   Genes: ulaG [b4192]

69. Fructose-1-phosphate kinase, EC 2.7.1.56
   ATP C10H12N5O13P3 + D-Fructose 1-phosphate => ADP C10H12N5O10P2 + D-Fructose 1,6-bisphosphate + H+  (cytosol)
   Genes: fruK [b2168]

70. Fructoselysine 3-epimerase
   Psicoselysine <=> Fructoselysine  (cytosol)
   Genes: frlC [b4474]

71. Fructoselysine Kinase
   ATP C10H12N5O13P3 + Fructoselysine => ADP C10H12N5O10P2 + Fructoselysine Phosphate + H+  (cytosol)
   Genes: frlD [b3374]

72. Glycerol 2-phosphate phosphatase (periplasmic), EC 3.1.3.19
   Glycerol 2-phosphate + H2O => Glycerol + Phosphate  (periplasm)
   Genes: aphA [b4055]

73. L-fucose isomerase, EC 5.3.1.3
   L-Fucose <=> L-fuculose  (cytosol)
   Genes: fucI [b2802]

74. L-fuculokinase, EC 2.7.1.51
   ATP C10H12N5O13P3 + L-fuculose => ADP C10H12N5O10P2 + L-Fuculose 1-phosphate + H+  (cytosol)
   Genes: fucK [b2803]

75. Galactarate dehydratase, EC 4.2.1.42
   D-Galactarate => 5-Dehydro-4-deoxy-D-glucarate + H2O  (cytosol)
   Genes: garD [b3128]

76. 5-dehydro-4-deoxyglucarate aldolase, EC 4.1.2.20
   5-Dehydro-4-deoxy-D-glucarate => 2-Hydroxy-3-oxopropanoate + Pyruvate  (cytosol)
   Genes: garL [b3126]

77. Hydroxypyruvate isomerase, EC 5.3.1.22
   Hydroxypyruvate <=> 2-Hydroxy-3-oxopropanoate  (cytosol)
   Genes: hyi [b0508]

78. Tartronate semialdehyde reductase, EC 1.1.1, 1.1.1.60
   2-Hydroxy-3-oxopropanoate + H+ + NADH <=> (R)-Glycerate + NAD+  (cytosol)
   Genes: glxR [b0509] or garR [b3125]

79. Galactonate dehydratase, EC 4.2.1.140, 4.2.1.6
   D-Galactonate => 2-Dehydro-3-deoxy-D-galactonate + H2O  (cytosol)
   Genes: dgoD [b4478]

80. 2-dehydro-3-deoxygalactonokinase, EC 2.7.1.178, 2.7.1.58
   2-Dehydro-3-deoxy-D-galactonate + ATP C10H12N5O13P3 => 2-Dehydro-3-deoxy-D-galactonate 6-phosphate + ADP C10H12N5O10P2 + H+  (cytosol)
   Genes: dgoK [b3693]

81. Glucarate dehydratase, EC 4.2.1.40
   D-Glucarate => 5-Dehydro-4-deoxy-D-glucarate + H2O  (cytosol)
   Genes: gudD [b2787] or gudX [b2788]

82. A-galactosidase (melibiose), EC 3.2.1.22
   H2O + Melibiose C12H22O11 => D-Galactose + D-Glucose  (cytosol)
   Genes: melA [b4119]

83. Glycerol dehydrogenase, EC 1.1.1.6
   Glycerol + NAD+ => Dihydroxyacetone + H+ + NADH  (cytosol)
   Genes: gldA [b3945]

84. Glucuronate isomerase (D-glucuronate), EC 5.3.1.12
   D-Glucuronate <=> D-Fructuronate  (cytosol)
   Genes: uxaC [b3092]

85. Mannonate oxidoreductase, EC 1.1.1.57
   D-Mannonate + NAD+ <=> D-Fructuronate + H+ + NADH  (cytosol)
   Genes: uxuB [b4323]

86. Glucuronate isomerase (D-galacturonate), EC 5.3.1.12
   D-Galacturonate <=> D-Tagaturonate  (cytosol)
   Genes: uxaC [b3092]

87. Tagaturonate reductase, EC 1.1.1.58
   D-Altronate + NAD+ <=> H+ + NADH + D-Tagaturonate  (cytosol)
   Genes: uxaB [b1521]

88. Glycerol kinase, EC 2.7.1.30
   ATP C10H12N5O13P3 + Glycerol => ADP C10H12N5O10P2 + Glycerol 3-phosphate + H+  (cytosol)
   Genes: glpK [b3926]

89. 2-hydroxy-6-ketonona-2,4-dienedioic acid hydrolase, EC 3.7.1.14
   H2O + 2-Hydroxy-6-oxonona-2,4-diene-1,9-dioate => H+ + 2-Oxopent-4-enoate + Succinate  (cytosol)
   Genes: mhpC [b0349]

90. 2-hydroxy-6-ketononotrienedioate hydrolase, EC 3.7.1.14
   H2O + 2-hydroxy-6-ketononatrienedioate => Fumarate + H+ + 2-Oxopent-4-enoate  (cytosol)
   Genes: mhpC [b0349]

91. 4-hydroxy-2-oxopentanoate aldolase, EC 4.1.2, 4.1.2.n4, 4.1.3.39
   4-Hydroxy-2-oxopentanoate => Acetaldehyde + Pyruvate  (cytosol)
   Genes: mhpE [b0352]

92. Aldehyde dehydrogenase (acetaldehyde, NADP), EC 1.2.1.-, 1.2.1.4, 1.2.1.5
   Acetaldehyde + H2O + NADP+ => Acetate + 2 H+ + NADPH  (cytosol)
   Genes: aldB [b3588]

93. Hydroxypyruvate reductase (NADH), EC 1.1.1.26, 1.1.1.29, 1.1.1.81
   H+ + Hydroxypyruvate + NADH => (R)-Glycerate + NAD+  (cytosol)
   Genes: ghrA [b1033] or ghrB [b3553]

94. Hydroxypyruvate reductase (NADPH), EC 1.1.1, 1.1.1.79, 1.1.1.81
   H+ + Hydroxypyruvate + NADPH => (R)-Glycerate + NADP+  (cytosol)
   Genes: ghrA [b1033] or ghrB [b3553]

95. B-galactosidase, EC 3.2.1.108, 3.2.1.23
   H2O + Lactose C12H22O11 => D-Galactose + D-Glucose  (cytosol)
   Genes: lacZ [b0344]

96. B-galactosidase, EC 3.2.1.108, 3.2.1.23
   H2O + Lactose C12H22O11 => D-Galactose + D-Glucose  (periplasm)
   Genes: bglX [b2132]

97. Lyxose isomerase, EC 5.3.1.-
   L-Lyxose => L-Xylulose  (cytosol)
   Genes: rhaA [b3903]

98. L-xylulokinase, EC 2.7.1.53
   ATP C10H12N5O13P3 + L-Xylulose => ADP C10H12N5O10P2 + H+ + L-Xylulose 5-phosphate  (cytosol)
   Genes: araB [b0063] or lyxK [b3580]

99. Malate decarboxylating oxidoreductase (decarboxylating), EC 1.1.1.83
   D-Malate + NAD+ => CO2 + NADH + Pyruvate  (cytosol)
   Genes: dmlA [b1800]

100. 2-O-alpha-mannosyl-6-phosphate-D-glycerate hydrolase, EC 3.2.1.170
   H2O + 2(alpha-D-Mannosyl-6-phosphate)-D-glycerate => (R)-Glycerate + D-Mannose 6-phosphate  (cytosol)
   Genes: mngB [b0732]

101. D-mannonate hydrolyase, EC 4.2.1.8
   D-Mannonate => 2-Dehydro-3-deoxy-D-gluconate + H2O  (cytosol)
   Genes: uxuA [b4322]

102. Oxepin-CoA hydrolase/ 3-oxo-5,6-dehydrosuberyl-CoA semialdehyde dehydrogenase (NADP+)
   2-oxepin-2(3H)-ylideneacetyl-CoA + 2 H2O + NADP+ => 3-oxo-5,6-dehydrosuberyl-CoA + 2 H+ + NADPH  (cytosol)
   Genes: paaZ [b1387]

103. 2-Oxobutanoate formate lyase, EC 2.3.1, 2.3.1.54
   2-Oxobutanoate + CoA => Formate + Propanoyl-CoA  (cytosol)
   Genes: (pflA [b0902] and pflB [b0903]) or (pflA [b0902] and tdcE [b3114]) or (pflA [b0902] and pflB [b0903] and grcA [b2579])

104. Formyl-CoA Transferase, EC 2.8.3.16
   Formyl-CoA(4-) + Oxalate <=> Formate + Oxalyl-CoA  (cytosol)
   Genes: frc [b2374]

105. Oxalyl-CoA decarboxylase, EC 4.1.1.8
   H+ + Oxalyl-CoA => CO2 + Formyl-CoA(4-)  (cytosol)
   Genes: oxc [b2373]

106. Phosphoglycolate phosphatase, EC 3.1.3.18
   2-Phosphoglycolate + H2O => Glycolate C2H3O3 + Phosphate  (cytosol)
   Genes: gph [b3385]

107. Glycolate oxidase
   Glycolate C2H3O3 + Ubiquinone-8 => Glyoxylate + Ubiquinol-8  (cytosol)
   Genes: glcD [b2979] and glcF [b4467] and glcE [b4468]

108. Glycolate oxidase
   Glycolate C2H3O3 + Menaquinone 8 => Glyoxylate + Menaquinol 8  (cytosol)
   Genes: glcD [b2979] and glcF [b4467] and glcE [b4468]

109. Phosphofructokinase, EC 2.7.1.11, 2.7.1.144, 2.7.1.56
   ATP C10H12N5O13P3 + D-Tagatose 6-phosphate => ADP C10H12N5O10P2 + H+ + D-Tagatose 1,6-biphosphate  (cytosol)
   Genes: pfkA [b3916]

110. Phytase (periplasm)
   6 H2O + Myo-Inositol hexakisphosphate => Myo-Inositol + 6 Phosphate  (periplasm)
   Genes: appA [b0980]

111. Phosphopentomutase 2 (deoxyribose), EC 5.4.2.7
   2-Deoxy-D-ribose 1-phosphate <=> 2-Deoxy-D-ribose 5-phosphate  (cytosol)
   Genes: deoB [b4383]

112. Ribose 1-phosphokinase
   ATP C10H12N5O13P3 + Alpha-D-Ribose 1-phosphate => ADP C10H12N5O10P2 + H+ + D-Ribose 1,5-bisphosphate  (cytosol)

113. Ribose-1,5-bisphosphokinase, EC 2.7.4.23
   ATP C10H12N5O13P3 + D-Ribose 1,5-bisphosphate => ADP C10H12N5O10P2 + 5-Phospho-alpha-D-ribose 1-diphosphate  (cytosol)
   Genes: phnN [b4094]

114. Ribose 5-phosphate phosphatase
   H2O + Alpha-D-Ribose 5-phosphate => Phosphate + D-Ribose  (periplasm)
   Genes: aphA [b4055]

115. L(+)-tartrate dehydratase, EC 4.2.1.32
   L-tartrate => H2O + Oxaloacetate  (cytosol)
   Genes: ttdA [b3061] and ttdB [b3062]

116. Taurine dioxygenase, EC 1.14.11.17
   2-Oxoglutarate + O2 + Taurine C2H7NO3S => Aminoacetaldehyde + CO2 + H+ + Sulfite + Succinate  (cytosol)
   Genes: tauD [b0368]

117. Trehalose-6-phosphate hydrolase, EC 3.2.1.122, 3.2.1.93
   H2O + Alpha,alpha'-Trehalose 6-phosphate => D-Glucose 6-phosphate + D-Glucose  (cytosol)
   Genes: treC [b4239]

118. Alpha,alpha-trehalase (periplasm), EC 3.2.1.28
   H2O + Trehalose => 2 D-Glucose  (periplasm)
   Genes: treA [b1197]

119. UDP-N-acetyl-D-galactosamine pyrophosphohydrolase (periplasm), EC 3.6.1.45
   H2O + UDP-N-acetyl-D-galactosamine => N-Acetyl-D-galactosamine 1-phosphate + 2 H+ + UMP C9H11N2O9P  (periplasm)
   Genes: ushA [b0480]

120. Uridine hydrolase, EC 3.2.2.3
   H2O + Uridine => D-Ribose + Uracil  (cytosol)
   Genes: rihC [b0030] or rihA [b0651] or rihB [b2162]

121. UDP-N-acetyl-D-glucosamine pyrophosphohydrolase (periplasm), EC 3.6.1.45
   H2O + UDP-N-acetyl-D-glucosamine => N-Acetyl-D-glucosamine 1-phosphate + 2 H+ + UMP C9H11N2O9P  (periplasm)
   Genes: ushA [b0480]

122. UDPgalactose pyrophosphohydrolase, EC 3.6.1.45
   H2O + UDPgalactose => Alpha-D-Galactose 1-phosphate + 2 H+ + UMP C9H11N2O9P  (periplasm)
   Genes: ushA [b0480]

123. D-galactose 1-phosphatase, EC 3.1.3.94
   Alpha-D-Galactose 1-phosphate + H2O => D-Galactose + Phosphate  (periplasm)
   Genes: agp [b1002]

124. Xylose isomerase, EC 5.3.1.5
   D-Xylose <=> D-Xylulose  (cytosol)
   Genes: xylA [b3565]

125. Xylulokinase, EC 2.7.1.17
   ATP C10H12N5O13P3 + D-Xylulose => ADP C10H12N5O10P2 + H+ + D-Xylulose 5-phosphate  (cytosol)
   Genes: araB [b0063] or xylB [b3564]

126. UDPglucose pyrophosphohydrolase, EC 3.6.1.45, 3.6.1.8, 3.6.1.9
   H2O + UDPglucose => D-Glucose 1-phosphate + 2 H+ + UMP C9H11N2O9P  (periplasm)
   Genes: ushA [b0480]

127. L-rhamnose isomerase, EC 5.3.1.14
   L-Rhamnose <=> L-Rhamnulose  (cytosol)
   Genes: rhaA [b3903]

128. UDP-D-glucuronate pyrophosphohydrolase (periplasm)
   H2O + UDP-D-glucuronate => D-Glucuronate 1-phosphate + 2 H+ + UMP C9H11N2O9P  (periplasm)
   Genes: ushA [b0480]

Subsystem: Alternate Carbon Metabolism